SRR9205826.asm1 (Gibbons-Lab/2021_microbiome_course_data): Amino Acid Metabolism
Organism: an organism or community that the file does not name
53 reactions and 24 genes.
The model file names no subsystems; reactions are grouped by the subsystem or pathway that their identifiers have in BiGG, VMH, KEGG or MetaCyc, so a group may be only a fragment of its pathway.

1. 2-Acetolactate methylmutase (2ACLMM)
   (S)-2-Acetolactate => 2-Oxo-3-hydroxyisovalerate  (cytosol)
   Genes: k141_29_36

2. (R)-2,3-Dihydroxy-3-methylbutanoate:NADP+ oxidoreductase (KARA4)
   (R)-2,3-Dihydroxy-3-methylbutanoate + NADP+ <=> 2-Oxo-3-hydroxyisovalerate + H+ + NADPH  (cytosol)
   Genes: k141_29_36

3. 2 methylbutanal dehydrogenase acid forming (2MBALDH)
   2 methylbutyraldehyde + H2O + NAD+ <=> 2 methyl butanoic acid + 2 H+ + NADH  (cytosol)

4. 2 methylbutanoic acid transport H symport (2MBAt6)
   2 methyl butanoic acid [cytosol] + H+ [cytosol] <=> 2 methyl butanoic acid [extracellular space] + H+ [extracellular space]

5. Acetolactate synthase (ACLS_b), EC 2.2.1.6
   (S)-2-Acetolactate + Thiamine diphosphate <=> Hydroxy ethyl Thiamin diphosphate + Pyruvate  (cytosol)
   Genes: k141_29_33

6. O3-Acetyl-L-serine acetate-lyase (adding hydrogen sulfide) (ACSERHS)
   O-Acetyl-L-serine + Reduced thioredoxin + Thiosulfate => Acetate + L-Cysteine + Sulfite + Oxidized thioredoxin + H+  (cytosol)
   Genes: k141_8_120

7. Aspartate transaminase (ASPTA4)
   2-Oxoglutarate + L-Cysteine => L-Glutamate + Mercaptopyruvate  (cytosol)
   Genes: k141_74_6

8. Aminopeptidase (AMPEP5)
   Ala L glu L + H2O <=> L-Alanine + L-Glutamate  (cytosol)
   Genes: k141_29_102

9. L-alanine dehydrogenase (ALAD_L), EC 1.4.1.1
   L-Alanine + H2O + NAD+ => H+ + NADH + Ammonium + Pyruvate  (cytosol)
   Genes: k141_21_14
   Rhea 18405, 18406; KEGG R00396; MetaNetX MNXR95687

10. Aminopeptidase (AMPEP12)
   Ala-Gln + H2O <=> L-Alanine + L-Glutamine  (cytosol)
   Genes: k141_29_102

11. Aminopeptidase (AMPEP13)
   Ala L asp L + H2O <=> L-Alanine + L-Aspartate  (cytosol)
   Genes: k141_29_102

12. Aminopeptidase (AMPEP14)
   H2O + H+ + Met L ala L C8H16N2O3S <=> L-Alanine + L-Methionine  (cytosol)
   Genes: k141_29_102

13. Aminopeptidase (AMPEP2)
   Ala-L-Thr-L + H2O <=> L-Alanine + L-Threonine  (cytosol)
   Genes: k141_29_102

14. Aminopeptidase (AMPEP4)
   L-alanylglycine + H2O <=> L-Alanine + Glycine  (cytosol)
   Genes: k141_29_102

15. Aminopeptidase (AMPEP6)
   Ala-Leu + H2O <=> L-Alanine + L-Leucine  (cytosol)
   Genes: k141_29_102

16. Aminopeptidase (AMPEP7)
   Ala-His + H2O <=> L-Alanine + L-Histidine  (cytosol)
   Genes: k141_29_102

17. Gly-Leu aminopeptidase (GLYLEUAP)
   Gly-Leu + H2O <=> Glycine + L-Leucine + H+  (cytosol)
   Genes: k141_29_102

18. Aminopeptidase (AMPEP1)
   Gly asn L + H2O <=> L-Asparagine + Glycine  (cytosol)
   Genes: k141_29_102

19. Aminopeptidase (AMPEP10)
   Gly asp L + H2O <=> L-Aspartate + Glycine  (cytosol)
   Genes: k141_29_102

20. Argininosuccinate synthase, reversible (ARGSS2)
   L-Aspartate + ATP + L-Citrulline => AMP + N(omega)-(L-Arginino)succinate + Diphosphate + H+  (cytosol)
   Genes: k141_67_412

21. L-Aspartate 2-oxoglutarate aminotransferase (LASP2OA)
   L-Arogenate + Oxaloacetate <=> L-Aspartate + Prephenate + H+  (cytosol)
   Genes: k141_52_103

22. Aminopeptidase (AMPEP3)
   Gly-Gln + H2O <=> L-Glutamine + Glycine  (cytosol)
   Genes: k141_29_102

23. Carbamoyl-phosphate synthase (glutamine-hydrolysing) (CBPS_1)
   2 ATP + L-Glutamine + H2O + Bicarbonate => 2 ADP + Carbamoyl phosphate + L-Glutamate + 2 H+ + Phosphate  (cytosol)
   Genes: k141_52_113 and k141_52_114

24. Aminopeptidase (AMPEP8)
   Gly glu L + H2O <=> L-Glutamate + Glycine  (cytosol)
   Genes: k141_29_102

25. Aminopeptidase (AMPEP9)
   Gly-Met + H2O <=> Glycine + L-Methionine  (cytosol)
   Genes: k141_29_102

26. Gly-Cys aminopeptidase (GLYCYSAP)
   Gly-Cys + H2O <=> L-Cysteine + Glycine + H+  (cytosol)
   Genes: k141_29_102

27. Gly-Phe aminopeptidase (GLYPHEAP)
   Gly-Phe + H2O <=> Glycine + L-Phenylalanine + H+  (cytosol)
   Genes: k141_29_102

28. Gly-Try aminopeptidase (GLYTYRAP)
   Gly-Tyr + H2O <=> Glycine + L-Tyrosine + H+  (cytosol)
   Genes: k141_29_102

29. Aminopeptidase (AMPEP11)
   Gly pro L C7H12N2O3 + H2O => Glycine + H+ + L-Proline  (cytosol)
   Genes: k141_29_102

30. Aminopeptidase (AMPEP16)
   H2O + Lysine-glutamine-glycine tripeptide => L-Glutamate + Glycine + L-Lysine  (cytosol)
   Genes: k141_29_102

31. Aminopeptidase (AMPEP17)
   Glycine-glycine-glutamine tripeptide + H2O => L-Glutamine + 2 Glycine  (cytosol)
   Genes: k141_29_102

32. Aminopeptidase (AMPEP18)
   H2O + Serine-glutamine-glycine tripeptide => L-Glutamate + Glycine + L-Serine  (cytosol)
   Genes: k141_29_102

33. Aspartate-semialdehyde dehydrogenase (ASAD_1)
   4-Phospho-L-aspartate + NADPH + H+ <=> L-Aspartate 4-semialdehyde + NADP+ + Phosphate  (cytosol)
   Genes: k141_67_285

34. Carboxyspermidine dehydrogenase (CSPMDDH), EC 1.5.1.43
   L-Aspartate 4-semialdehyde + H+ + NADPH + Putrescine => Carboxyspermidine + H2O + NADP+  (cytosol)
   Genes: k141_35_74
   Rhea 34111, 34112; KEGG R09079; MetaNetX MNXR96936

35. Carboxynorspermidine decarboxylase (CSPMDDC), EC 4.1.1.96
   Carboxyspermidine + H+ => CO2 + Spermidine  (cytosol)
   Genes: k141_52_272
   Rhea 34095, 34096; KEGG R09081; MetaNetX MNXR96935

36. Chorismate synthase (CHORS_1)
   5-O-(1-Carboxyvinyl)-3-phosphoshikimate => Chorismate + Phosphate  (cytosol)
   Genes: k141_29_26

37. Cystathionine gamma-lyase (CYSGL)
   O-Acetyl-L-serine + L-Homocysteine => Acetate + L-Cystathionine + H+  (cytosol)
   Genes: k141_16_28

38. 3-deoxy-D-arabino-heptulosonate 7-phosphate synthetase (DDPA_1)
   D-Erythrose 4-phosphate + H2O + Phosphoenolpyruvate => 2-Dehydro-3-deoxy-D-arabino-heptonate 7-phosphate + Phosphate  (cytosol)
   Genes: k141_23_99

39. Homocitrate synthase (HCITS)
   Acetyl-CoA + 2-Oxoglutarate + H2O + 2 H+ => CoA + 2 Hydroxybutane 1 2 4 tricarboxylate C7H7O7  (cytosol)
   Genes: k141_53_2 or k141_53_5
   MetaNetX MNXR100572

40. 3-isopropylmalate dehydrogenase (IPMD_1)
   3-Carboxy-2-hydroxy-4-methylpentanoate + NAD+ => (2S)-2-isopropyl-3-oxosuccinate + H+ + NADH  (cytosol)
   Genes: k141_53_6

41. (2S)-2-isopropyl-3-oxosuccinate decarboxylation (spontaneous) (IPMD2)
   (2S)-2-isopropyl-3-oxosuccinate + H+ => 4-Methyl-2-oxopentanoate + CO2  (cytosol)

42. LL-diaminopimelate aminotransferase (LDAPAT), EC 2.6.1.83
   LL-2,6-Diaminoheptanedioate + 2-Oxoglutarate => L-Glutamate + H2O + H+ + 2,3,4,5-Tetrahydrodipicolinate  (cytosol)
   Genes: k141_52_103
   Rhea 23988, 23989; KEGG R07613; MetaNetX MNXR97144

43. L-Histidinol NAD oxidoreductase (LHISO)
   L-Histidinol + NAD+ => H+ + L-Histidinal + NADH  (cytosol)
   Genes: k141_10_37

44. L-Histidinal NAD oxidoreductase (LHIST)
   H2O + L-Histidinal + NAD+ => 2 H+ + L-Histidine + NADH  (cytosol)
   Genes: k141_10_37

45. Phosphoribosyl-ATP pyrophosphatase (PRATPP_1)
   H2O + 1-(5-Phosphoribosyl)-ATP => Diphosphate + 1-(5-Phosphoribosyl)-AMP + H+  (cytosol)
   Genes: k141_27_87

46. 2 oxobutanoyl coa phosphotransacetylation (PTAILE)
   2-Methylbutanoyl-CoA + Phosphate => 2 methylbutanoyl p + CoA  (cytosol)
   Genes: k141_67_312

47. 2 methylbutanoyl p acyl kinase (ACKILE)
   2 methylbutanoyl p + ADP => 2 methyl butanoic acid + ATP  (cytosol)
   Genes: k141_67_313

48. Isovaleryl coa phosphotransacetylation (PTALEU)
   Isovaleryl-CoA + Phosphate => CoA + Isovaleryl phosphate  (cytosol)
   Genes: k141_67_312

49. Isovaleryl p acyl kinase (ACKLEU)
   ADP + Isovaleryl phosphate => 3 methylbutanoic acid + ATP  (cytosol)
   Genes: k141_67_313

50. Isobutyryl phosphotransacetylase (PTAVAL)
   Isobutyryl-CoA + Phosphate => CoA + Isobutyryl phosphate  (cytosol)
   Genes: k141_67_312

51. Isobutyryl p acyl kinase (ACKVAL)
   ADP + Isobutyryl phosphate => 2 methylpropanoic acid + ATP  (cytosol)
   Genes: k141_67_313

52. 2 methylpropanoic acid transport H symport (2MPAt6)
   2 methylpropanoic acid [cytosol] + H+ [cytosol] <=> 2 methylpropanoic acid [extracellular space] + H+ [extracellular space]

53. Shikimate kinase (SHKK_1)
   ATP + Shikimate => ADP + Shikimate 5-phosphate + H+  (cytosol)
   Genes: k141_67_53

Genes: k141_29_36, k141_67_313, k141_29_33, k141_8_120, k141_21_14, k141_29_102, k141_67_412, k141_67_285, k141_74_6, k141_52_113, k141_52_114, k141_29_26, k141_52_272, k141_35_74, k141_16_28, k141_23_99, k141_53_2, k141_53_5, k141_53_6, k141_52_103, k141_10_37, k141_27_87, k141_67_312, k141_67_53